EMBL GEMs Aeromicrobium massiliense JC14: Glycine and Serine Metabolism
Organism: Aeromicrobium massiliense JC14
8 reactions and 7 genes.
The model file names no subsystems; reactions are grouped by the subsystem or pathway that their identifiers have in BiGG, VMH, KEGG or MetaCyc, so a group may be only a fragment of its pathway.

1. D-serine dehydrogenase (DSERDHr)
   NADP+ + D-Serine <-> 2-Aminomalonate semialdehyde + H+ + NADPH  (cytosol)
   Genes: WP_019144647.1

2. L-serine dehydrogenase (LSERDHr), EC 1.1.1.276
   NADP+ + L-Serine <-> 2-Aminomalonate semialdehyde + H+ + NADPH  (cytosol)
   Genes: WP_019144647.1

3. Phosphoglycerate dehydrogenase (PGCD), EC 1.1.1.95
   3-Phospho-D-glycerate + NAD+ -> 3-Phosphohydroxypyruvate + H+ + NADH  (cytosol)
   Genes: WP_019143997.1

4. Phosphoserine transaminase (PSERT), EC 2.6.1.52
   3-Phosphohydroxypyruvate + L-Glutamate -> 2-Oxoglutarate + O-Phospho-L-serine  (cytosol)
   Genes: WP_019144766.1

5. Phosphoserine phosphatase (L-serine) (PSP_L), EC 3.1.3.3
   H2O + O-Phospho-L-serine -> Phosphate + L-Serine  (cytosol)
   Genes: WP_019143751.1 or WP_019145648.1

6. Glycine hydroxymethyltransferase, reversible (GHMT2r), EC 2.1.2.1
   L-Serine + 5,6,7,8-Tetrahydrofolate <-> Glycine + H2O + 5,10-Methylenetetrahydrofolate  (cytosol)
   Genes: WP_019144121.1

7. Glycine C-acetyltransferase (GLYAT), EC 2.3.1.37
   Acetyl-CoA + Glycine <-> L-2-Amino-3-oxobutanoate + CoA  (cytosol)

8. L-serine deaminase (SERD_L), EC 4.3.1.19
   L-Serine -> Ammonium + Pyruvate  (cytosol)
   Genes: WP_019144906.1

Genes: WP_019144647.1, WP_019144121.1, WP_019143997.1, WP_019144766.1, WP_019143751.1, WP_019145648.1, WP_019144906.1